257309.4 (emmamglass/PATHGENN): Sulfur metabolism
Organism: Corynebacterium diphtheriae NCTC 13129
5 reactions and 7 genes.
The model file names no subsystems; reactions are grouped by the subsystem or pathway that their identifiers have in BiGG, VMH, KEGG or MetaCyc, so a group may be only a fragment of its pathway.
Identifiers like cdi:DIP0650 are KEGG genes, often of other species, which seem to stand in for this genome's matching genes.

1. thiosulfate:cyanide sulfurtranserase (rxn01416_c), EC 2.8.1.1
   HCN + H2S2O3 <=> Thiocyanate + H+ + Sulfite  (cytosol)
   Genes: cdi:DIP0650 or cdi:DIP2099 or bri:FDF13_08965

2. alkanesulfonate, reduced-FMN:oxygen oxidoreductase (rxn07204_c), EC 1.14.14.5
   Alkanesulfonate + O2 + FMNH2 <=> H2O + FMN + Sulfite + RCHO  (cytosol)
   Genes: cdi:DIP1437

3. 3'-Phospho-5'-Adenylyl Sulfate 3'-Phosphohydrolase (rxn33222_c), EC 3.1.3.7
   H2O + 3-phosphoadenylylsulfate => Phosphate + APS  (cytosol)
   Genes: cdi:DIP0826 or cdr:CDHC03_1396

4. thiosulfate:6-decylubiquinone oxidoreductase (rxn04961_c), EC 1.8.5.2
   Decylubiquinone + 2 H2S2O3 <=> Decylubiquinol + Tetrathionate  (cytosol)
   Genes: alp:LPB137_09260

5. L-Homocysteine Hydrogen-Sulfide-Lyase (Deaminating; 2-Oxobutanoate-Forming) (rxn00949_c), EC 4.4.1.2
   H2O + Homocysteine => NH3 + H+ + 2-Oxobutyrate + H2S  (cytosol)